De Novo Triacylglycerol Biosynthesis TG(14:1(9Z)/22:5(4Z,7Z,10Z,13Z,16Z)/16:1(9Z)) (SMP0170624)

Organism: Rattus norvegicus
Category: Metabolite Pathway / Metabolic
Propagated by homology from SMP0021041

Description
A triglyceride (TG, triacylglycerol, TAG, or triacylglyceride) is an ester derived from glycerol and three fatty acids. Triglycerides are the main constituents of body fat in humans and other animals, as well as vegetable fat. They are also present in the blood to enable the bidirectional transference of adipose fat and blood glucose from the liver, and are a major component of human skin oils. (Wikipedia) De novo biosynthesis of triglycerides is also known as the phosphatidic acid pathway, and it is mainly associated with the liver and adipose tissue. All membrane-localized enzymes are coloured dark green in the image. First, dihydroxyacetone phosphate (or glycerone phosphate) from glycolysis is used by the cytosolic enzyme glycerol-3-phosphate dehydrogenase [NAD(+)] to synthesize sn-glycerol 3-phosphate. Second, the mitochondrial outer membrane enzyme glycerol-3-phosphate acyltransferase esterifies an acyl-group to the sn-1 position of sn-glycerol 3-phosphate to form 1-acyl-sn-glycerol 3-phosphate (lysophosphatidic acid or LPA). The next three steps are localized to the endoplasmic reticulum membrane. The enzyme 1-acyl-sn-glycerol-3-phosphate acyltransferase converts LPA into phosphatidic acid (1,2-diacyl-sn-glycerol 3-phosphate) by esterifying an acyl-group to the sn-2 position of the glycerol backbone. Next, magnesium-dependent phosphatidate phosphatase catalyzes the conversion of phosphatidic acid into diacylglycerol. Last, the enzyme diacylglycerol O-acyltransferase synthesizes triacylglycerol from diacylglycerol and a fatty acyl-CoA.

Proteins
Glycerol-3-phosphate dehydrogenase [NAD(+)], cytoplasmic (Gpd1, Q5I0F4)

Metabolites
Coenzyme A; DG(14:1(9Z)/22:5(4Z,7Z,10Z,13Z,16Z)/0:0); Dihydroxyacetone phosphate; Glycerol 3-phosphate; Hydrogen Ion; LysoPA(14:1(9Z)/0:0); Myristoleoyl-CoA; NAD; NADH; Osbondoyl-CoA; PA(14:1(9Z)/22:5(4Z,7Z,10Z,13Z,16Z)); Palmitoleyl-CoA; Phosphate; TG(14:1(9Z)/22:5(4Z,7Z,10Z,13Z,16Z)/16:1(9Z)); Water

Reactions among these elements
1. Dihydroxyacetone phosphate + NADH => Glycerol 3-phosphate + NAD; catalysed by Glycerol-3-phosphate dehydrogenase [NAD(+)], cytoplasmic
2. Myristoleoyl-CoA + Glycerol 3-phosphate => Coenzyme A + LysoPA(14:1(9Z)/0:0); catalysed by Glycerol-3-phosphate acyltransferase (Gpat2)
3. LysoPA(14:1(9Z)/0:0) + Osbondoyl-CoA => Coenzyme A + PA(14:1(9Z)/22:5(4Z,7Z,10Z,13Z,16Z)); catalysed by 1-Acyl-sn-glycerol-3-phosphate acyltransferase
4. PA(14:1(9Z)/22:5(4Z,7Z,10Z,13Z,16Z)) + Water => DG(14:1(9Z)/22:5(4Z,7Z,10Z,13Z,16Z)/0:0) + Phosphate; catalysed by Phosphatidate phosphatase
5. DG(14:1(9Z)/22:5(4Z,7Z,10Z,13Z,16Z)/0:0) + Palmitoleyl-CoA => TG(14:1(9Z)/22:5(4Z,7Z,10Z,13Z,16Z)/16:1(9Z)) + Coenzyme A; catalysed by Diacylglycerol O-acyltransferase

References
PMID 15057822, PMID 22673903